Omega-6 fatty acid metabolism in Homo sapiens
Subsystem of blankName (saracardoso/Metabolic_Models), a genome-scale metabolic model of Homo sapiens. It holds 39 reactions and 38 genes.

1. MAR02368, EC 1.14.19.3
   H+ + linoleoyl-CoA + NADPH + O2 => gamma-linolenoyl-CoA + 2 H2O + NADP+  (cytosol)
   Genes: FADS2 or FADS1 or FADS3 Closed in the default model.

2. MAR02371, EC 2.3.1.199
   gamma-linolenoyl-CoA + H+ + malonyl-CoA => 3-oxo-dihomo-gamma-linolenoyl-CoA + CO2 + CoA  (cytosol)
   Genes: ELOVL5 or ELOVL1 or ELOVL4 or ELOVL3 or ELOVL7 or ELOVL6 or ELOVL2
   Evidence: PMID 10970790, 10970790

3. MAR02374
   3-oxo-dihomo-gamma-linolenoyl-CoA + H+ + NADPH => 3(S)-hydroxy-dihomo-gamma-linolenoyl-CoA + NADP+  (cytosol)

4. MAR02376
   3(S)-hydroxy-dihomo-gamma-linolenoyl-CoA => H2O + trans-2-cis,cis,cis-8,11,14-eicosatetraenoyl-CoA  (cytosol)

5. MAR02378, EC 1.3.1.93
   H+ + NADPH + trans-2-cis,cis,cis-8,11,14-eicosatetraenoyl-CoA => dihomo-gamma-linolenoyl-CoA + NADP+  (cytosol)
   Genes: TECR or TECRL
   Evidence: PMID 10970790, 10970790

6. MAR02380, EC 1.14.19.-
   dihomo-gamma-linolenoyl-CoA + H+ + NADPH + O2 => arachidonyl-CoA + 2 H2O + NADP+  (cytosol)
   Genes: FADS2 or FADS1 or FADS3 Closed in the default model.

7. MAR02383, EC 2.3.1.199
   arachidonyl-CoA + H+ + malonyl-CoA => 3-oxo-docosa-7,10,13,16-all-cis-tetraenoyl-CoA + CO2 + CoA  (cytosol)
   Genes: ELOVL5 or ELOVL1 or ELOVL4 or ELOVL3 or ELOVL7 or ELOVL6 or ELOVL2
   Evidence: PMID 10970790, 10970790

8. MAR02387, EC 1.1.1.330
   3-oxo-docosa-7,10,13,16-all-cis-tetraenoyl-CoA + H+ + NADPH => 3(S)-hydroxy-docosa-7,10,13,16-all-cis-tetraenoyl-CoA + NADP+  (cytosol)
   Genes: HSD17B12
   Evidence: PMID 10970790, 10970790

9. MAR02389, EC 4.2.1.134
   3(S)-hydroxy-docosa-7,10,13,16-all-cis-tetraenoyl-CoA => (2E,7Z,10Z,13Z,16Z)-docosapentaenoyl-CoA + H2O  (cytosol)
   Genes: HACD3 or HIGD2A or HACD1 or HACD4 or HACD2
   Evidence: PMID 10970790, 10970790

10. MAR02391
   (2E,7Z,10Z,13Z,16Z)-docosapentaenoyl-CoA + H+ + NADPH => (7Z,10Z,13Z,16Z)-docosatetraenoyl-CoA + NADP+  (cytosol)

11. MAR02393
   (7Z,10Z,13Z,16Z)-docosatetraenoyl-CoA + H+ + NADPH + O2 => (4Z,7Z,10Z,13Z,16Z)-docosapentaenoyl-CoA + 2 H2O + NADP+  (cytosol)

12. MAR02395, EC 2.3.1.199
   (7Z,10Z,13Z,16Z)-docosatetraenoyl-CoA + H+ + malonyl-CoA => 3-oxo-tetracosa-9,12,15,18-all-cis-tetraenoyl-CoA + CO2 + CoA  (cytosol)
   Genes: ELOVL5 or ELOVL1 or ELOVL4 or ELOVL3 or ELOVL7 or ELOVL6 or ELOVL2

13. MAR02397, EC 1.1.1.330
   3-oxo-tetracosa-9,12,15,18-all-cis-tetraenoyl-CoA + H+ + NADPH => 3(S)-hydroxy-tetracosa-12,15,18,21-all-cis-tetraenoyl-CoA + NADP+  (cytosol)
   Genes: HSD17B12
   Evidence: PMID 10970790, 10970790

14. MAR02399, EC 4.2.1.134
   3(S)-hydroxy-tetracosa-12,15,18,21-all-cis-tetraenoyl-CoA => 2-trans-9,12,15,18-all-cis-tetracosapentaenoyl-CoA + H2O  (cytosol)
   Genes: HACD3 or HIGD2A or HACD1 or HACD4 or HACD2
   Evidence: PMID 10970790, 10970790

15. MAR02401, EC 1.3.1.93
   2-trans-9,12,15,18-all-cis-tetracosapentaenoyl-CoA + H+ + NADPH => (9Z,12Z,15Z,18Z)-tetracosatetraenoyl-CoA + NADP+  (cytosol)
   Genes: TECR or TECRL
   Evidence: PMID 10970790, 10970790

16. MAR02403
   (9Z,12Z,15Z,18Z)-tetracosatetraenoyl-CoA + H+ + NADPH + O2 => (6Z,9Z,12Z,15Z,18Z)-tetracosapentaenoyl-CoA + 2 H2O + NADP+  (cytosol) Closed in the default model.

17. MAR02415, EC 2.3.1.199
   dihomo-gamma-linolenoyl-CoA + H+ + malonyl-CoA => 3-oxo-docosa-cis,cis,cis-10,13,16-trienoyl-CoA + CO2 + CoA  (cytosol)
   Genes: ELOVL5 or ELOVL1 or ELOVL4 or ELOVL3 or ELOVL7 or ELOVL6 or ELOVL2
   Evidence: PMID 10970790, 10970790

18. MAR02417, EC 1.1.1.330
   3-oxo-docosa-cis,cis,cis-10,13,16-trienoyl-CoA + H+ + NADPH => 3(S)-hydroxy-10,13,16-all-cis-docosatrienoyl-CoA + NADP+  (cytosol)
   Genes: HSD17B12
   Evidence: PMID 10970790, 10970790

19. MAR02419, EC 4.2.1.134
   3(S)-hydroxy-10,13,16-all-cis-docosatrienoyl-CoA => H2O + trans,cis,cis,cis-2,10,13,16-docosatetraenoyl-CoA  (cytosol)
   Genes: HACD3 or HIGD2A or HACD1 or HACD4 or HACD2
   Evidence: PMID 10970790, 10970790

20. MAR02421, EC 1.3.1.93
   H+ + NADPH + trans,cis,cis,cis-2,10,13,16-docosatetraenoyl-CoA => 10,13,16-docosatrienoyl-CoA + NADP+  (cytosol)
   Genes: TECR or TECRL
   Evidence: PMID 10970790, 10970790

21. MAR02408, EC 1.3.3.6
   (6Z,9Z,12Z,15Z,18Z)-tetracosapentaenoyl-CoA + O2 => H2O2 + trans-2-all-cis-6,9,12,15,18-tetracosahexaenoyl-CoA  (peroxisome)
   Genes: ACOX3 or ACOX1
   Evidence: PMID 11734209, 11734209

22. MAR02409, EC 4.2.1.17
   H2O + trans-2-all-cis-6,9,12,15,18-tetracosahexaenoyl-CoA => 3(S)-hydroxy-tetracosa-6,9,12,15,18-all-cis-pentaenoyl-CoA  (peroxisome)
   Genes: HADHA and EHHADH and ECI1 and ECI2
   Evidence: PMID 11734209, 11734209

23. MAR02410, EC 1.1.1.35, 1.1.1.211
   3(S)-hydroxy-tetracosa-6,9,12,15,18-all-cis-pentaenoyl-CoA + NAD+ => 3-oxo-all-cis-6,9,12,15,18-tetracosapentaenoyl-CoA + H+ + NADH  (peroxisome)
   Genes: ACAA1 and EHHADH and HSD17B4
   Evidence: PMID 11734209, 11734209

24. MAR02411, EC 2.3.1.16
   3-oxo-all-cis-6,9,12,15,18-tetracosapentaenoyl-CoA + CoA => (4Z,7Z,10Z,13Z,16Z)-docosapentaenoyl-CoA + acetyl-CoA  (peroxisome)
   Genes: ACAA1 and MYO5B
   Evidence: PMID 11734209, 11734209

25. MAR02423, EC 2.3.1.199
   H+ + linoleoyl-CoA + malonyl-CoA => 3-oxoeicosa-cis,cis-11,14-dienoyl-CoA + CO2 + CoA  (cytosol)
   Genes: ELOVL5 or ELOVL1 or ELOVL4 or ELOVL3 or ELOVL7 or ELOVL6 or ELOVL2
   Evidence: PMID 10970790, 10970790

26. MAR02426, EC 1.1.1.330
   3-oxoeicosa-cis,cis-11,14-dienoyl-CoA + H+ + NADPH => (3S)-hydroxy-eicosa-cis,cis-11,14-dienoyl-CoA + NADP+  (cytosol)
   Genes: HSD17B12
   Evidence: PMID 10970790, 10970790

27. MAR02428, EC 4.2.1.134
   (3S)-hydroxy-eicosa-cis,cis-11,14-dienoyl-CoA => H2O + trans,cis,cis-2,11,14-eicosatrienoyl-CoA  (cytosol)
   Genes: HACD3 or HIGD2A or HACD1 or HACD4 or HACD2
   Evidence: PMID 10970790, 10970790

28. MAR02430, EC 1.3.1.93
   H+ + NADPH + trans,cis,cis-2,11,14-eicosatrienoyl-CoA => (11Z,14Z)-eicosadienoyl-CoA + NADP+  (cytosol)
   Genes: TECR or TECRL
   Evidence: PMID 10970790, 10970790

29. MAR02433, EC 2.3.1.199
   (11Z,14Z)-eicosadienoyl-CoA + H+ + malonyl-CoA => 3-oxodocasa-cis,cis-13,16-dienoyl-CoA + CO2 + CoA  (cytosol)
   Genes: ELOVL5 or ELOVL1 or ELOVL4 or ELOVL3 or ELOVL7 or ELOVL6 or ELOVL2
   Evidence: PMID 10970790, 10970790

30. MAR02434, EC 1.1.1.330
   3-oxodocasa-cis,cis-13,16-dienoyl-CoA + H+ + NADPH => (3S)-hydroxy-docasa-cis,cis-13,16-dienoyl-CoA + NADP+  (cytosol)
   Genes: HSD17B12
   Evidence: PMID 10970790, 10970790

31. MAR02435, EC 4.2.1.134
   (3S)-hydroxy-docasa-cis,cis-13,16-dienoyl-CoA => H2O + trans,cis,cis-2,13,16-docasatrienoyl-CoA  (cytosol)
   Genes: HACD3 or HIGD2A or HACD1 or HACD4 or HACD2
   Evidence: PMID 10970790, 10970790

32. MAR02436, EC 1.3.1.93
   H+ + NADPH + trans,cis,cis-2,13,16-docasatrienoyl-CoA => (13Z,16Z)-docosadienoyl-CoA + NADP+  (cytosol)
   Genes: TECR or TECRL
   Evidence: PMID 10970790, 10970790

33. MAR03452, EC 1.3.8.7, 1.3.8.8, 1.3.8.9, 1.3.99.-
   FAD + gamma-linolenoyl-CoA => (2E,6Z,9Z,12Z)-octadecatetraenoyl-CoA + FADH2  (mitochondria)
   Genes: ACADVL or ACADL or ACADM or ACAD9
   Evidence: PMID 10407780, 7775433

34. MAR03453, EC 4.2.1.17
   (2E,6Z,9Z,12Z)-octadecatetraenoyl-CoA + H2O => 3(S)-hydroxy-(6Z,9Z,12Z)-octadecatrienoyl-CoA  (mitochondria)
   Genes: HADHA and EHHADH and ECHS1
   Evidence: PMID 10407780, 7775433

35. MAR03454, EC 1.1.1.35, 1.1.1.211
   3(S)-hydroxy-(6Z,9Z,12Z)-octadecatrienoyl-CoA + NAD+ <=> 3-oxo-(6Z,9Z,12Z)-octadecatrienoyl-CoA + H+ + NADH  (mitochondria)
   Genes: HSD17B10 and HADHA and HADH
   Evidence: PMID 10407780, 7775433

36. MAR03455, EC 2.3.1.16, 1.1.1.211
   (4Z,7Z,10Z)-hexadecatrienoyl-CoA + acetyl-CoA <=> 3-oxo-(6Z,9Z,12Z)-octadecatrienoyl-CoA + CoA  (mitochondria)
   Genes: HADHA and HADHB and ACAA2
   Evidence: PMID 10407780, 7775433

37. MAR03456, EC 1.3.8.7, 1.3.8.8, 1.3.8.9, 1.3.99.-
   (4Z,7Z,10Z)-hexadecatrienoyl-CoA + O2 => (2E,4Z,7Z,10Z)-hexadecatetraenoyl-CoA + H2O2  (mitochondria)
   Genes: ACADVL or ACADL or ACADM or ACAD9
   Evidence: PMID 10407780, 7775433

38. MAR03457, EC 1.3.1.34
   (2E,4Z,7Z,10Z)-hexadecatetraenoyl-CoA + H+ + NADPH <=> (3Z,7Z,10Z)-hexadecatrienoyl-CoA + NADP+  (mitochondria)
   Genes: DECR1 or DECR2
   Evidence: PMID 10407780, 7775433

39. MAR03458, EC 5.3.3.8
   (3Z,7Z,10Z)-hexadecatrienoyl-CoA => trans,cis,cis-2,7,10-hexadecatrienoyl-CoA  (mitochondria)
   Genes: ECI1 or ECI2
   Evidence: PMID 10407780, 7775433